D-Glutamine and D-glutamate metabolism in an organism or community that the file does not name
Subsystem of UTEX (1) (iGEM-IISERP/Dry-Lab-2021), a genome-scale metabolic model of an organism or community that the file does not name. It holds 3 reactions and 3 genes.
The model file names no subsystems; reactions are grouped by the subsystem or pathway that their identifiers have in BiGG, VMH, KEGG or MetaCyc, so a group may be only a fragment of its pathway.

- L-Glutamate ⇌ D-Glutamate in the cytoplasm. L-Glutamate racemase (EC 5.1.1.3), encoded by M744_04460.
- ATP + D-Glutamate + UDP-N-acetylmuramoyl-L-alanine → ADP + Phosphate + H+ + UDP-N-acetylmuramoyl-L-alanyl-D-glutamate in the cytoplasm. UDP-N-acetylmuramoyl-L-alanine:D-glutamate ligase(ADP-forming) (EC 6.3.2.9), encoded by M744_08150.
- ATP + L-Alanine + UDP-MurNAc → ADP + Phosphate + H+ + UDP-N-acetylmuramoyl-L-alanine in the cytoplasm. UDP-N-acetylmuramate:L-alanine ligase (ADP-forming) (EC 6.3.2.8), encoded by M744_07775.